Phosphonate and phosphinate metabolism in Bacillus thuringiensis HD-771
Subsystem of Path2Models BMID000000142203, a genome-scale metabolic model of Bacillus thuringiensis HD-771. It holds 4 reactions and 4 genes.
The model assigns no subsystems; reactions are grouped by the KEGG pathway of their KEGG reaction, so a group may be only a fragment of its pathway. Arrows are two-way because the pipeline did not curate directions.

reaction | equation | compartment | EC | gene rule | PMID
Phosphonoacetate phosphonohydrolase | H2O + hydrogen phosphonatoacetate(2-) <=> H(+) + acetate + phosphate | intracellular | 3.11.1.2 | BTG_24155 | -
acetyl-CoA:demethylphosphinothricin N-acetyltransferase | H(+) + CoA + N-acetyl demethylphosphinothricin <=> acetyl-CoA(4-) + demethyl-phosphinothricin | intracellular | 2.3.1.- | BTG_05330 | -
(2-Aminoethyl)phosphonate:pyruvate aminotransferase | (2-aminoethyl)phosphonic acid zwitterion + pyruvate <=> L-alanine zwitterion + phosphonoacetaldehyde | intracellular | 2.6.1.37 | BTG_14110 | -
2-Phosphonoacetaldehyde phosphonohydrolase | H2O + phosphonoacetaldehyde <=> H(+) + acetaldehyde + phosphate | intracellular | 3.11.1.1 | BTG_14115 | -

Genes: BTG_24155, BTG_14115, BTG_05330, BTG_14110